Terpenoid backbone biosynthesis - Mycobacterium sp. EPa45
KEGG pathway mye00900
Organism: Mycobacterium sp. EPa45 (Prokaryotes > Bacteria > Actinomycetota > Mycobacterium)
Derived from the reference map by orthology, which does not show that the pathway is active here.
Class: Metabolism > Metabolism of terpenoids and polyketides

Terpenoids, also known as isoprenoids, are a large class of natural products consisting of isoprene (C5) units. There are two biosynthetic pathways, the mevalonate pathway and the non-mevalonate pathway or the MEP/DOXP pathway, for the terpenoid building blocks: isopentenyl diphosphate (IPP) and dimethylallyl diphosphate (DMAPP). The action of prenyltransferases then generates higher-order building blocks: geranyl diphosphate (GPP), farsenyl diphosphate (FPP), and geranylgeranyl diphosphate (GGPP), which are the precursors of monoterpenoids (C10), sesquiterpenoids (C15), and diterpenoids (C20), respectively. Condensation of these building blocks gives rise to the precursors of sterols (C30) and carotenoids (C40). The MEP/DOXP pathway is absent in higher animals and fungi, but in green plants the MEP/DOXP and mevalonate pathways co-exist in separate cellular compartments. The MEP/DOXP pathway, operating in the plastids, is responsible for the formation of essential oil monoterpenes and linalyl acetate, some sesquiterpenes, diterpenes, and carotenoids and phytol. The mevalonate pathway, operating in the cytosol, gives rise to triterpenes, sterols, and most sesquiterpenes.

C5 isoprenoid biosynthesis, non-mevalonate pathway (module M00096, complete in this genome):
1) D-Glyceraldehyde 3-phosphate + Pyruvate <=> 1-Deoxy-D-xylulose 5-phosphate. Pyruvate + D-Glyceraldehyde 3-phosphate <=> 1-Deoxy-D-xylulose 5-phosphate + CO2 (R05636, EC 2.2.1.7). Catalysed by 1-deoxy-D-xylulose-5-phosphate synthase: AB431_11995.
2) 1-Deoxy-D-xylulose 5-phosphate => 2-C-Methyl-D-erythritol 4-phosphate. 2-C-Methyl-D-erythritol 4-phosphate + NADP+ <=> 1-Deoxy-D-xylulose 5-phosphate + NADPH + H+ (R05688, EC 1.1.1.267). Catalysed by 1-deoxy-D-xylulose-5-phosphate reductoisomerase: AB431_10970.
3) 2-C-Methyl-D-erythritol 4-phosphate => 4-(Cytidine 5'-diphospho)-2-C-methyl-D-erythritol. 2-C-Methyl-D-erythritol 4-phosphate + CTP <=> 4-(Cytidine 5'-diphospho)-2-C-methyl-D-erythritol + Diphosphate (R05633, EC 2.7.7.60). Catalysed by 2-C-methyl-D-erythritol 4-phosphate cytidylyltransferase: AB431_26640.
4) 4-(Cytidine 5'-diphospho)-2-C-methyl-D-erythritol => 2-Phospho-4-(cytidine 5'-diphospho)-2-C-methyl-D-erythritol. 4-(Cytidine 5'-diphospho)-2-C-methyl-D-erythritol + ATP <=> 2-Phospho-4-(cytidine 5'-diphospho)-2-C-methyl-D-erythritol + ADP (R05634, EC 2.7.1.148). Catalysed by 4-diphosphocytidyl-2-C-methyl-D-erythritol kinase: AB431_23640.
5) 2-Phospho-4-(cytidine 5'-diphospho)-2-C-methyl-D-erythritol => 2-C-Methyl-D-erythritol 2,4-cyclodiphosphate. 2-Phospho-4-(cytidine 5'-diphospho)-2-C-methyl-D-erythritol <=> 2-C-Methyl-D-erythritol 2,4-cyclodiphosphate + CMP (R05637, EC 4.6.1.12). Catalysed by 2-C-methyl-D-erythritol 2,4-cyclodiphosphate synthase: AB431_26635.
6) 2-C-Methyl-D-erythritol 2,4-cyclodiphosphate => 1-Hydroxy-2-methyl-2-butenyl 4-diphosphate. 2-C-Methyl-D-erythritol 2,4-cyclodiphosphate + 2 Reduced ferredoxin <=> 1-Hydroxy-2-methyl-2-butenyl 4-diphosphate + H2O + 2 Oxidized ferredoxin (R08689, EC 1.17.7.1). Catalysed by (E)-4-hydroxy-3-methylbut-2-enyl-diphosphate synthase: AB431_10980. Alternatively: 1-Hydroxy-2-methyl-2-butenyl 4-diphosphate + H2O + Oxidized flavodoxin <=> 2-C-Methyl-D-erythritol 2,4-cyclodiphosphate + Reduced flavodoxin (R10859, EC 1.17.7.3). Catalysed by (E)-4-hydroxy-3-methylbut-2-enyl-diphosphate synthase: AB431_10980.
7) 1-Hydroxy-2-methyl-2-butenyl 4-diphosphate => Isopentenyl diphosphate. 1-Hydroxy-2-methyl-2-butenyl 4-diphosphate + 2 Reduced ferredoxin + 2 H+ <=> Isopentenyl diphosphate + 2 Oxidized ferredoxin + H2O (R05884, EC 1.17.7.4). Catalysed by 4-hydroxy-3-methylbut-2-en-1-yl diphosphate reductase: AB431_06480.
8) Isopentenyl diphosphate <=> Dimethylallyl diphosphate (R01123, EC 5.3.3.2). Catalysed by isopentenyl-diphosphate Delta-isomerase: AB431_10660.

C10-C20 isoprenoid biosynthesis, bacteria (module M00364, complete in this genome):
1) Dimethylallyl diphosphate + Isopentenyl diphosphate => Geranyl diphosphate. Dimethylallyl diphosphate + Isopentenyl diphosphate <=> Diphosphate + Geranyl diphosphate (R01658, EC 2.5.1.1). Catalysed by geranylgeranyl diphosphate synthase, type I: AB431_15960, AB431_18675; geranylgeranyl diphosphate synthase, type II: AB431_11535.
2) Geranyl diphosphate + Isopentenyl diphosphate => trans,trans-Farnesyl diphosphate. Geranyl diphosphate + Isopentenyl diphosphate <=> Diphosphate + trans,trans-Farnesyl diphosphate (R02003, EC 2.5.1.10). Catalysed by geranylgeranyl diphosphate synthase, type I: AB431_15960, AB431_18675; geranylgeranyl diphosphate synthase, type II: AB431_11535.
3) trans,trans-Farnesyl diphosphate + Isopentenyl diphosphate => Geranylgeranyl diphosphate. trans,trans-Farnesyl diphosphate + Isopentenyl diphosphate <=> Diphosphate + Geranylgeranyl diphosphate (R02061, EC 2.5.1.29). Catalysed by geranylgeranyl diphosphate synthase, type I: AB431_15960, AB431_18675; geranylgeranyl diphosphate synthase, type II: AB431_11535.

Further reactions:
* Acetyl-CoA <=> Acetoacetyl-CoA. 2 Acetyl-CoA <=> CoA + Acetoacetyl-CoA (R00238, EC 2.3.1.16, 2.3.1.9). Catalysed by acetyl-CoA C-acetyltransferase: AB431_22120, AB431_24305, AB431_21555, AB431_21640, AB431_16825, AB431_24735, AB431_06235, AB431_26290, AB431_01990, AB431_25115, AB431_24075, AB431_26420, AB431_26485, AB431_24975, AB431_07365.
* Geranyl diphosphate + Isopentenyl diphosphate => 2-cis,6-trans-Farnesyl diphosphate. Geranyl diphosphate + Isopentenyl diphosphate <=> 2-cis,6-trans-Farnesyl diphosphate + Diphosphate (R08528, EC 2.5.1.68). Catalysed by short-chain Z-isoprenyl diphosphate synthase: AB431_06310.
* 2-cis,6-trans-Farnesyl diphosphate => trans,octacis-Decaprenyl diphosphate. 2-cis,6-trans-Farnesyl diphosphate + 7 Isopentenyl diphosphate <=> trans,octacis-Decaprenyl diphosphate + 7 Diphosphate (R09244, EC 2.5.1.86). Catalysed by trans,polycis-decaprenyl diphosphate synthase: AB431_19825.
* 1-Hydroxy-2-methyl-2-butenyl 4-diphosphate => Dimethylallyl diphosphate. Dimethylallyl diphosphate + 2 Oxidized ferredoxin + H2O <=> 1-Hydroxy-2-methyl-2-butenyl 4-diphosphate + 2 Reduced ferredoxin + 2 H+ (R08210, EC 1.17.7.4). Catalysed by 4-hydroxy-3-methylbut-2-en-1-yl diphosphate reductase: AB431_06480.

Compounds on the reference map, across all species:
Pyruvate; Acetyl-CoA; D-Glyceraldehyde 3-phosphate; Isopentenyl diphosphate; Dimethylallyl diphosphate; Acetoacetyl-CoA; Geranyl diphosphate; Geranylgeranyl diphosphate; (S)-3-Hydroxy-3-methylglutaryl-CoA; (R)-Mevalonate; trans,trans-Farnesyl diphosphate; (R)-5-Phosphomevalonate; (2E,6E)-Farnesol; (R)-5-Diphosphomevalonate; all-trans-Hexaprenyl diphosphate; cis-1,4-Polyisoprene; 2-trans,6-trans-Farnesal; all-trans-Nonaprenyl diphosphate; all-trans-Octaprenyl diphosphate; all-trans-Heptaprenyl diphosphate; Protein C-terminal S-farnesyl-L-cysteine; di-trans,poly-cis-Undecaprenyl diphosphate; Protein C-terminal S-farnesyl-L-cysteine methyl ester; Phytyl diphosphate; ditrans,polycis-Polyprenyl diphosphate; Polyprenol; 2-C-Methyl-D-erythritol 4-phosphate; 4-(Cytidine 5'-diphospho)-2-C-methyl-D-erythritol; 2-Phospho-4-(cytidine 5'-diphospho)-2-C-methyl-D-erythritol; 1-Deoxy-D-xylulose 5-phosphate; 2-C-Methyl-D-erythritol 2,4-cyclodiphosphate; 1-Hydroxy-2-methyl-2-butenyl 4-diphosphate; Isoprene; 2-cis,6-trans-Farnesyl diphosphate; all-trans-Decaprenyl diphosphate; trans,octacis-Decaprenyl diphosphate; Farnesylcysteine; 2-cis,6-cis-Farnesyl diphosphate; tritrans,heptacis-Undecaprenyl diphosphate; trans,polycis-Polyprenyl diphosphate; S-Farnesyl protein; trans,trans-Farnesyl phosphate; Isopentenyl phosphate; (R)-Mevalonate 3-phosphate; (R)-Mevalonate 3,5-bisphosphate; trans-Anhydromevalonate 5-phosphate

Modules complete in this genome:
* C10-C20 isoprenoid biosynthesis, bacteria (M00364)
* C10-C20 isoprenoid biosynthesis, archaea (M00365)
* C5 isoprenoid biosynthesis, non-mevalonate pathway (M00096)

Related pathways:
* Glycolysis / Gluconeogenesis; Steroid biosynthesis; Ubiquinone and other terpenoid-quinone biosynthesis; Cysteine and methionine metabolism; Carotenoid biosynthesis
